N-glycan degradation in an organism or community that the file does not name
Subsystem of Model Exported from COBRA Toolbox (Rimmi-K/chkn26), a genome-scale metabolic model of an organism or community that the file does not name. It holds 14 reactions and 13 genes.

1. alpha-mannosidase, EC 3.2.1.24
   2 H2O + (alpha-D-mannosyl)2-beta-D-mannosyl-N-acetylglucosamine → 2 D-Mannose + beta-1,4-mannose-N-acetylglucosamine  (cytosol)
   Genes: 415306

2. alpha-mannosidase, extracellular, EC 3.2.1.24
   2 H2O + (alpha-D-mannosyl)2-beta-D-mannosyl-N-acetylglucosamine → 2 D-Mannose + beta-1,4-mannose-N-acetylglucosamine  (unknownCompartment2)
   Genes: 422859

3. beta-N-acetylhexosaminidase, lysosomal, EC 3.2.1.52
   3 H2O + reducing GlcNAc removed form of n2m2nmasn (w/o peptide) → (alpha-D-mannosyl)2-beta-D-mannosyl-N-acetylglucosamine + 3 N-acetyl-D-glucosamine  (unknownCompartment4)
   Genes: 427204 or 415320

4. beta-mannosidase, lysosomal, EC 3.2.1.25
   H2O + beta-1,4-mannose-N-acetylglucosamine → N-acetyl-D-glucosamine + D-Mannose  (unknownCompartment4)
   Genes: 422712

5. endo-beta-N-acetylglucosaminidase, EC 3.2.1.96
   H2O + de-Fuc form of PA6 (w/o peptide linkage) → N-acetyl-D-glucosamine + de-Fuc, reducing GlcNAc removed form of PA6 (w/o peptide linkage)  (unknownCompartment2)
   Genes: 430102

6. sialidase, extracellular, EC 3.2.1.18
   2 H2O + de-Fuc, reducing GlcNAc removed form of PA6 (w/o peptide linkage) → 2 N-acetylneuraminate + de-Fuc, reducing GlcNAc removed, de-Sia form of PA6 (w/o peptide linkage)  (unknownCompartment2)
   Genes: 430542 or 429131

7. endo-beta-N-acetylglucosaminidase, EC 3.2.1.96
   H2O + n2m2nmasn (w/o peptide linkage) → N-acetyl-D-glucosamine + reducing GlcNAc removed form of n2m2nmasn (w/o peptide)  (unknownCompartment2)
   Genes: 430102

8. alpha-fucosidase, extracellular, EC 3.2.1.51
   H2O + PA6 → L-fucose + de-Fuc form of PA6  (unknownCompartment2)
   Genes: 421668

9. alpha-fucosidase, lysosomal, EC 3.2.1.51
   H2O + PA6 → L-fucose + de-Fuc form of PA6  (unknownCompartment4)
   Genes: 419687

10. glycosylasparaginase, lysosomal, EC 3.5.1.26
   H2O + de-Fuc form of PA6 → protein-linked asparagine residue (N-glycosylation site) + de-Fuc form of PA6 (w/o peptide linkage)  (unknownCompartment4)
   Genes: 422558

11. beta-galactosidase, lysosomal, EC 3.2.1.23
   2 H2O + de-Fuc, reducing GlcNAc removed, de-Sia form of PA6 (w/o peptide linkage) → de-Fuc, reducing GlcNAc removed, de-Sia, de-Gal form of PA6 (w/o peptide linkage) + 2 D-Galactose  (unknownCompartment4)
   Genes: 420720

12. beta-N-acetylhexosaminidase, lysosomal, EC 3.2.1.52
   2 H2O + de-Fuc, reducing GlcNAc removed, de-Sia, de-Gal form of PA6 (w/o peptide linkage) → (alpha-D-mannosyl)2-beta-D-mannosyl-N-acetylglucosamine + 2 N-acetyl-D-glucosamine  (unknownCompartment4)
   Genes: 415320 or 427204

13. glycosylasparaginase, lysosomal, EC 3.5.1.26
   H2O + N-Acetyl-beta-D-glucosaminyl-1,2-alpha-D-mannosyl-1,3-(N-acetyl-beta-D-glucosaminyl-1,2-alpha-D-mannosyl-1,6)-(N-acetyl-beta-D-glucosaminyl-1,4)-beta-D-mannosyl-1,4-N-acetyl-beta-D-glucosaminyl-R → protein-linked asparagine residue (N-glycosylation site) + n2m2nmasn (w/o peptide linkage)  (unknownCompartment4)
   Genes: 422558

14. sialidase, EC 3.2.1.18
   2 H2O + de-Fuc, reducing GlcNAc removed form of PA6 (w/o peptide linkage) → 2 N-acetylneuraminate + de-Fuc, reducing GlcNAc removed, de-Sia form of PA6 (w/o peptide linkage)  (cytosol)
   Genes: 107049056